Cardiolipin Biosynthesis CL(i-12:0/13:0/a-17:0/21:0) (SMP0228110)

Organism: Homo sapiens
Category: Metabolite Pathway / Metabolic

Reactions among these elements
1. Dihydroxyacetone phosphate + NADH => Glycerol 3-phosphate + NAD; catalyst: Glycerol-3-phosphate dehydrogenase [NAD(+)], cytoplasmic (GPD1)
2. Isododecanoyl-CoA + Glycerol 3-phosphate => Coenzyme A + LysoPA(i-12:0/0:0); catalyst: Glycerol-3-phosphate acyltransferase (GPAM)

Proteins
Glycerol-3-phosphate dehydrogenase [NAD(+)], cytoplasmic (GPD1, P21695); 1-Acyl-sn-glycerol-3-phosphate acyltransferase epsilon (AGPAT5, Q9NUQ2); Phosphatidate cytidylyltransferase 2 (CDS2, O95674); CDP-diacylglycerol--glycerol-3-phosphate 3-phosphatidyltransferase, mitochondrial (PGS1, Q32NB8); Phosphatidylglycerophosphatase and protein-tyrosine phosphatase 1 (PTPMT1, Q8WUK0); Cardiolipin synthase (CRLS1, Q9UJA2); Glycerol-3-phosphate acyltransferase

Genes in the diagram
GPAM

Metabolites
Coenzyme A; Cytidine monophosphate; Cytidine triphosphate; Dihydroxyacetone phosphate; Glycerol 3-phosphate; Hydrogen Ion; Isododecanoyl-CoA; LysoPA(i-12:0/0:0); NAD; NADH; PG(16:0/16:0); Phosphate; Pyrophosphate; Tridecanoyl-CoA; Water

Description
Cardiolipin (CL) is an important component of the inner mitochondrial membrane where it constitutes about 20% of the total lipid composition. It is essential for the optimal function of numerous enzymes that are involved in mitochondrial energy metabolism (Wikipedia). Cardiolipin biosynthesis occurs mainly in the mitochondria, but there also exists an alternative synthesis route for CDP-diacylglycerol that takes place in the endoplasmic reticulum. This second route may supplement this pathway. All membrane-localized enzymes are coloured dark green in the image. First, dihydroxyacetone phosphate (or glycerone phosphate) from glycolysis is used by the cytosolic enzyme glycerol-3-phosphate dehydrogenase [NAD(+)] to synthesize sn-glycerol 3-phosphate. Second, the mitochondrial outer membrane enzyme glycerol-3-phosphate acyltransferase esterifies an acyl-group to the sn-1 position of sn-glycerol 3-phosphate to form 1-acyl-sn-glycerol 3-phosphate (lysophosphatidic acid or LPA). Third, the enzyme 1-acyl-sn-glycerol-3-phosphate acyltransferase converts LPA into phosphatidic acid (PA or 1,2-diacyl-sn-glycerol 3-phosphate) by esterifying an acyl-group to the sn-2 position of the glycerol backbone. PA is then transferred to the inner mitochondrial membrane to continue cardiolipin synthesis. Fourth, magnesium-dependent phosphatidate cytidylyltransferase catalyzes the conversion of PA into CDP-diacylglycerol. Fifth, CDP-diacylglycerol--glycerol-3-phosphate 3-phosphatidyltransferase synthesizes phosphatidylglycerophosphate (PGP). Sixth, phosphatidylglycerophosphatase and protein-tyrosine phosphatase dephosphorylates PGP to form phosphatidylglycerol (PG). Last, cardiolipin synthase catalyzes the synthesis of cardiolipin by transferring a phosphatidyl group from a second CDP-diacylglycerol to PG. It requires a divalent metal cation cofactor.

References
PMID 16678169, PMID 21173190, PMID 22409430, PMID 18238778, PMID 16460752, PMID 24549054, PMID 7772607, PMID 14702039, PMID 17974005